A KEGG organism pathway
Organism: Glycocaulis alkaliphilus (Prokaryotes > Bacteria > Alphaproteobacteria > Glycocaulis)
Derived from the reference map by orthology, which does not show that the pathway is active here.
Only part of this genome's gene assignments is listed here. (part 6 of 7)

Further reactions
(S)-Methylmalonate semialdehyde <=> Propanoyl-CoA. (S)-Methylmalonate semialdehyde + CoA + NAD+ <=> Propanoyl-CoA + CO2 + NADH + H+ (R00935, EC 1.2.1.27). Catalysed by malonate-semialdehyde dehydrogenase (acetylating) / methylmalonate-semialdehyde dehydrogenase: X907_0002.
(S)-Methylmalonate semialdehyde <=> Methylmalonate. (S)-Methylmalonate semialdehyde + NAD+ + H2O <=> Methylmalonate + NADH + H+ (R03869, EC 1.2.1.3). Catalysed by aldehyde dehydrogenase (NAD+): X907_1564.
2-Methylpropanoyl-CoA <=> [Dihydrolipoyllysine-residue (2-methylpropanoyl)transferase] S-(2-methylpropanoyl)dihydrolipoyllysine. 2-Methylpropanoyl-CoA + Enzyme N6-(dihydrolipoyl)lysine <=> CoA + [Dihydrolipoyllysine-residue (2-methylpropanoyl)transferase] S-(2-methylpropanoyl)dihydrolipoyllysine (R02662, EC 2.3.1.168). Catalysed by 2-oxoisovalerate dehydrogenase E2 component (dihydrolipoyl transacylase): X907_0933.
Phenylpyruvate <=> 2-Hydroxyphenylacetate. Phenylpyruvate + Oxygen <=> 2-Hydroxyphenylacetate + CO2 (R01372, EC 1.13.11.27). Catalysed by 4-hydroxyphenylpyruvate dioxygenase: X907_1121.
D-Phenylalanine <=> Phenylpyruvate. D-Phenylalanine + 2-Oxoglutarate <=> Phenylpyruvate + D-Glutamate (R01582, EC 2.6.1.21). Catalysed by D-alanine transaminase: X907_1501.
2-Phenylacetamide <=> Phenylacetic acid. 2-Phenylacetamide + H2O <=> Phenylacetic acid + Ammonia (R02540, EC 3.5.1.4). Catalysed by amidase: X907_1516.
3-Fumarylpyruvate <=> Fumarate + Pyruvate. 3-Fumarylpyruvate + H2O <=> Fumarate + Pyruvate (R01085, EC 3.7.1.20). Catalysed by fumarylpyruvate hydrolase: X907_1920.
L-Phenylalanine <=> 2-Phenylacetamide. L-Phenylalanine + Oxygen <=> 2-Phenylacetamide + CO2 (R00698, EC 1.11.1.21). Catalysed by catalase-peroxidase: X907_2606.
L-Phenylalanine <=> L-Tyrosine. Tetrahydrobiopterin + L-Phenylalanine + Oxygen <=> Dihydrobiopterin + L-Tyrosine + H2O (R01795, EC 1.14.16.1). Catalysed by phenylalanine-4-hydroxylase: X907_1205.
Ferulate <=> Feruloyl-CoA. Ferulate + CoA + ATP <=> Feruloyl-CoA + Products of ATP breakdown (R05744, EC 6.2.1.34). Catalysed by trans-feruloyl-CoA synthase: X907_1095.
4-Coumaryl alcohol <=> p-Hydroxyphenyl lignin (R04007, EC 1.11.1.21). Catalysed by catalase-peroxidase: X907_2606.
Coniferyl alcohol <=> Guaiacyl lignin (R02596, EC 1.11.1.21). Catalysed by catalase-peroxidase: X907_2606.
Sinapyl alcohol <=> Syringyl lignin (R03919, EC 1.11.1.21). Catalysed by catalase-peroxidase: X907_2606.
Itaconate <=> Itaconyl-CoA. ATP + Itaconate + CoA <=> ADP + Orthophosphate + Itaconyl-CoA (R02404, EC 6.2.1.5). Catalysed by succinyl-CoA synthetase alpha subunit: X907_2796; succinyl-CoA synthetase beta subunit: X907_2793.
Glycerone phosphate <=> Methylglyoxal. Glycerone phosphate <=> Methylglyoxal + Orthophosphate (R01016, EC 4.2.3.3). Catalysed by methylglyoxal synthase: X907_1587.
GTP <=> GMP. GTP + H2O <=> GMP + Diphosphate (R00426, EC 3.6.1.9). Catalysed by nucleoside triphosphate diphosphatase: X907_1504.
GTP <=> Guanosine 3'-diphosphate 5'-triphosphate. ATP + GTP <=> AMP + Guanosine 3'-diphosphate 5'-triphosphate (R00429, EC 2.7.6.5). Catalysed by GTP diphosphokinase / guanosine-3',5'-bis(diphosphate) 3'-diphosphatase: X907_1697.
Guanosine 3'-diphosphate 5'-triphosphate <=> Guanosine 3',5'-bis(diphosphate). Guanosine 3'-diphosphate 5'-triphosphate + H2O <=> Guanosine 3',5'-bis(diphosphate) + Orthophosphate (R03409, EC 3.6.1.11, 3.6.1.40). Catalysed by exopolyphosphatase / guanosine-5'-triphosphate,3'-diphosphate pyrophosphatase: X907_0837, X907_2506.
Guanosine 3',5'-bis(diphosphate) <=> GDP. Guanosine 3',5'-bis(diphosphate) + H2O <=> GDP + Diphosphate (R00336, EC 3.1.7.2). Catalysed by GTP diphosphokinase / guanosine-3',5'-bis(diphosphate) 3'-diphosphatase: X907_1697.
Xanthosine 5'-phosphate <=> Xanthosine. Xanthosine 5'-phosphate + H2O <=> Xanthosine + Orthophosphate (R02719, EC 3.1.3.5). Catalysed by 5'/3'-nucleotidase: X907_1439.
dGTP <=> dGMP. dGTP + H2O <=> dGMP + Diphosphate (R01855, EC 3.6.1.-). Catalysed by XTP/dITP diphosphohydrolase: X907_0119.
dGTP <=> Deoxyguanosine. dGTP + H2O <=> Deoxyguanosine + Triphosphate (R01856, EC 3.1.5.1). Catalysed by dGTPase: X907_1256.
Deoxyguanosine <=> dGMP. dGMP + H2O <=> Deoxyguanosine + Orthophosphate (R01968, EC 3.1.3.5, 3.1.3.89). Catalysed by 5'/3'-nucleotidase: X907_1439; 5'-nucleotidase: X907_1381.
Dihydrofolate <=> Folate. Dihydrofolate + NAD+ <=> Folate + NADH + H+ (R02235, EC 1.5.1.3). Catalysed by dihydrofolate reductase: X907_1342.
Folate <=> Tetrahydrofolate. Tetrahydrofolate + 2 NAD+ <=> Folate + 2 NADH + 2 H+ (R00937, EC 1.5.1.3). Catalysed by dihydrofolate reductase: X907_1342.
Folinic acid <=> 5,10-Methenyltetrahydrofolate. ATP + Folinic acid + H+ <=> ADP + Orthophosphate + 5,10-Methenyltetrahydrofolate (R02301, EC 6.3.3.2). Catalysed by 5-formyltetrahydrofolate cyclo-ligase: X907_2356.
Tetrahydrofolate <=> 10-Formyltetrahydrofolate. L-Methionyl-tRNA + 10-Formyltetrahydrofolate <=> Tetrahydrofolate + N-Formylmethionyl-tRNA (R03940, EC 2.1.2.9). Catalysed by methionyl-tRNA formyltransferase: X907_1043.
Tetrahydrofolate <=> 5,10-Methenyltetrahydrofolate. 5'-Phosphoribosylglycinamide + 5,10-Methenyltetrahydrofolate + H2O <=> 5'-Phosphoribosyl-N-formylglycinamide + Tetrahydrofolate (R04326, EC 2.1.2.2). Catalysed by phosphoribosylglycinamide formyltransferase 1: X907_0832.
Folate <=> Tetrahydrofolate. Tetrahydrofolate + 2 NADP+ <=> Folate + 2 NADPH + 2 H+ (R00940, EC 1.5.1.3). Catalysed by dihydrofolate reductase: X907_1342.
Dihydrofolate <=> Folate. Dihydrofolate + NADP+ <=> Folate + NADPH + H+ (R02236, EC 1.5.1.3). Catalysed by dihydrofolate reductase: X907_1342.
Thiosulfate <=> Sulfite. Thiosulfate + Cyanide ion <=> Sulfite + Thiocyanate (R01931, EC 2.8.1.1). Catalysed by thiosulfate/3-mercaptopyruvate sulfurtransferase: X907_1014.
AMP <=> Adenine. AMP + H2O <=> Adenine + D-Ribose 5-phosphate (R00182, EC 3.2.2.4). Catalysed by AMP nucleosidase: X907_0691.
Adenosine <=> Adenine. Adenosine + Orthophosphate <=> Adenine + alpha-D-Ribose 1-phosphate (R01561, EC 2.4.2.1). Catalysed by purine-nucleoside/S-methyl-5'-thioadenosine phosphorylase / adenosine deaminase: X907_0199.
AMP <=> Adenine. AMP + Diphosphate <=> Adenine + 5-Phospho-alpha-D-ribose 1-diphosphate (R00190, EC 2.4.2.7). Catalysed by adenine phosphoribosyltransferase: X907_0422.
ATP <=> AMP. ATP + H2O <=> AMP + Diphosphate (R00087, EC 3.6.1.9). Catalysed by nucleoside triphosphate diphosphatase: X907_1504.
dADP <=> dAMP. ATP + dAMP <=> ADP + dADP (R01547, EC 2.7.4.3). Catalysed by adenylate kinase: X907_0884.
dAMP <=> Deoxyadenosine. dAMP + H2O <=> Deoxyadenosine + Orthophosphate (R02088, EC 3.1.3.5, 3.1.3.89). Catalysed by 5'/3'-nucleotidase: X907_1439; 5'-nucleotidase: X907_1381.
L-Methionine <=> Methanethiol. L-Methionine + H2O <=> Methanethiol + Ammonia + 2-Oxobutanoate (R00654, EC 4.4.1.11). Catalysed by methionine-gamma-lyase: X907_1247.
L-Methionine <=> L-Methionine S-oxide. L-Methionine + Thioredoxin disulfide + H2O <=> L-Methionine S-oxide + Thioredoxin (R02025, EC 1.8.4.14). Catalysed by L-methionine (R)-S-oxide reductase: X907_0640.
Cob(I)yrinate a,c diamide <=> Adenosyl cobyrinate a,c diamide. Cob(I)yrinate a,c diamide + ATP <=> Adenosyl cobyrinate a,c diamide + Triphosphate (R05220, EC 2.5.1.17). Catalysed by cob(I)alamin adenosyltransferase: X907_0394.
1-(5'-Phosphoribosyl)-5-amino-4-imidazolecarboxamide <=> 5-Amino-4-imidazolecarboxyamide. 1-(5'-Phosphoribosyl)-5-amino-4-imidazolecarboxamide + Diphosphate <=> 5-Amino-4-imidazolecarboxyamide + 5-Phospho-alpha-D-ribose 1-diphosphate (R04378, EC 2.4.2.7). Catalysed by adenine phosphoribosyltransferase: X907_0422.
Dimethylallyl diphosphate <=> tRNA containing 6-isopentenyladenosine. Dimethylallyl diphosphate + tRNA adenine <=> Diphosphate + tRNA containing 6-isopentenyladenosine (R01122, EC 2.5.1.75). Catalysed by tRNA dimethylallyltransferase: X907_1347.
3-Methyl-2-oxobutanoic acid <=> L-Valine. L-Valine + H2O + NAD+ <=> 3-Methyl-2-oxobutanoic acid + Ammonia + NADH + H+ (R01434, EC 1.4.1.9). Catalysed by leucine dehydrogenase: X907_0677.
3-Methyl-2-oxobutanoic acid <=> [Dihydrolipoyllysine-residue (2-methylpropanoyl)transferase] S-(2-methylpropanoyl)dihydrolipoyllysine. 3-Methyl-2-oxobutanoic acid + Enzyme N6-(lipoyl)lysine <=> [Dihydrolipoyllysine-residue (2-methylpropanoyl)transferase] S-(2-methylpropanoyl)dihydrolipoyllysine + CO2 (R01701, EC 1.2.4.4). Catalysed by 2-oxoisovalerate dehydrogenase E1 component subunit alpha: X907_0931; 2-oxoisovalerate dehydrogenase E1 component subunit beta: X907_0932.
2-Oxobutanoate <=> 2-(alpha-Hydroxypropyl)thiamine diphosphate. 2-Oxobutanoate + Thiamin diphosphate <=> 2-(alpha-Hydroxypropyl)thiamine diphosphate + CO2 (R10996, EC 1.2.4.4). Catalysed by 2-oxoisovalerate dehydrogenase E1 component subunit alpha: X907_0931; 2-oxoisovalerate dehydrogenase E1 component subunit beta: X907_0932.
2-(alpha-Hydroxypropyl)thiamine diphosphate <=> Enzyme N6-(S-propyldihydrolipoyl)lysine. 2-(alpha-Hydroxypropyl)thiamine diphosphate + Enzyme N6-(lipoyl)lysine <=> Enzyme N6-(S-propyldihydrolipoyl)lysine + Thiamin diphosphate (R10997, EC 1.2.4.4). Catalysed by 2-oxoisovalerate dehydrogenase E1 component subunit alpha: X907_0931; 2-oxoisovalerate dehydrogenase E1 component subunit beta: X907_0932.
(S)-3-Methyl-2-oxopentanoic acid <=> L-Isoleucine. L-Isoleucine + NAD+ + H2O <=> (S)-3-Methyl-2-oxopentanoic acid + Ammonia + NADH + H+ (R02196, EC 1.4.1.9). Catalysed by leucine dehydrogenase: X907_0677.
(S)-3-Methyl-2-oxopentanoic acid <=> [Dihydrolipoyllysine-residue (2-methylpropanoyl)transferase] S-(2-methylbutanoyl)dihydrolipoyllysine. (S)-3-Methyl-2-oxopentanoic acid + Enzyme N6-(lipoyl)lysine <=> [Dihydrolipoyllysine-residue (2-methylpropanoyl)transferase] S-(2-methylbutanoyl)dihydrolipoyllysine + CO2 (R04225, EC 1.2.4.4). Catalysed by 2-oxoisovalerate dehydrogenase E1 component subunit alpha: X907_0931; 2-oxoisovalerate dehydrogenase E1 component subunit beta: X907_0932.
(S)-2-Methylbutanoyl-CoA <=> [Dihydrolipoyllysine-residue (2-methylpropanoyl)transferase] S-(2-methylbutanoyl)dihydrolipoyllysine. (S)-2-Methylbutanoyl-CoA + Enzyme N6-(dihydrolipoyl)lysine <=> CoA + [Dihydrolipoyllysine-residue (2-methylpropanoyl)transferase] S-(2-methylbutanoyl)dihydrolipoyllysine (R03174, EC 2.3.1.168). Catalysed by 2-oxoisovalerate dehydrogenase E2 component (dihydrolipoyl transacylase): X907_0933.
D-Fructose <=> D-Fructose 6-phosphate. ATP + D-Fructose <=> ADP + D-Fructose 6-phosphate (R00760, EC 2.7.1.4). Catalysed by fructokinase: X907_1393.
D-Fructose 1-phosphate <=> Glycerone phosphate. D-Fructose 1-phosphate <=> Glycerone phosphate + D-Glyceraldehyde (R02568, EC 4.1.2.13). Catalysed by fructose-bisphosphate aldolase, class I: X907_2654.
D-Mannose <=> D-Mannose 6-phosphate. Protein N(pi)-phospho-L-histidine + D-Mannose <=> Protein histidine + D-Mannose 6-phosphate (R02630, EC 2.7.1.191). Catalysed by mannose PTS system EIIA component: X907_2901.
CTP <=> CMP. CTP + H2O <=> CMP + Diphosphate (R00515, EC 3.6.1.9). Catalysed by nucleoside triphosphate diphosphatase: X907_1504.
CMP <=> Cytidine. CMP + H2O <=> Cytidine + Orthophosphate (R00511, EC 3.1.3.5). Catalysed by 5'/3'-nucleotidase: X907_1439.
CMP <=> Cytidine. ATP + Cytidine <=> ADP + CMP (R00513, EC 2.7.1.48). Catalysed by uridine kinase: X907_2879.
CMP <=> Cytidine. UTP + Cytidine <=> UDP + CMP (R00516). Catalysed by uridine kinase: X907_2879.
CMP <=> Cytidine. GTP + Cytidine <=> GDP + CMP (R00517, EC 2.7.1.48). Catalysed by uridine kinase: X907_2879.
CMP <=> Cytidine. dATP + Cytidine <=> dADP + CMP (R01548). Catalysed by uridine kinase: X907_2879.
CMP <=> Cytidine. dGTP + Cytidine <=> dGDP + CMP (R02091). Catalysed by uridine kinase: X907_2879.
CMP <=> Cytidine. dCTP + Cytidine <=> dCDP + CMP (R02371). Catalysed by uridine kinase: X907_2879.
CMP <=> Cytidine. dUTP + Cytidine <=> dUDP + CMP (R02372). Catalysed by uridine kinase: X907_2879.
CDP <=> CMP. ATP + CMP <=> ADP + CDP (R00512, EC 2.7.4.25). Catalysed by CMP/dCMP kinase: X907_2341.
dCTP <=> dUTP. dCTP + H2O <=> dUTP + Ammonia (R02325, EC 3.5.4.13). Catalysed by dCTP deaminase: X907_0472.
dUDP <=> dUMP. ATP + dUMP <=> ADP + dUDP (R02098, EC 2.7.4.9). Catalysed by dTMP kinase: X907_1525.
(S)-5-Amino-3-oxohexanoic acid <=> L-3-Aminobutyryl-CoA. (S)-5-Amino-3-oxohexanoic acid + Acetyl-CoA <=> L-3-Aminobutyryl-CoA + Acetoacetate (R10564, EC 2.3.1.247). Catalysed by 3-keto-5-aminohexanoate cleavage enzyme: X907_0623.
D-Proline <=> 1-Pyrroline-2-carboxylate. D-Proline + Oxygen <=> 1-Pyrroline-2-carboxylate + Hydrogen peroxide (R02894, EC 1.4.3.3). Catalysed by D-amino-acid oxidase: X907_2755.
D-Lysine <=> 6-Amino-2-oxohexanoate. D-Lysine + 2-Oxo acid <=> 6-Amino-2-oxohexanoate + D-Amino acid (R02851, EC 2.6.1.21). Catalysed by D-alanine transaminase: X907_1501.
L-Serine <=> Dehydroalanine. L-Serine <=> Dehydroalanine + H2O (R00590, EC 4.3.1.17). Catalysed by L-serine dehydratase: X907_1625.
L-Serine <=> 5,10-Methylenetetrahydromethanopterin. L-Serine + 5,6,7,8-Tetrahydromethanopterin <=> 5,10-Methylenetetrahydromethanopterin + Glycine + H2O (R09099, EC 2.1.2.1). Catalysed by glycine hydroxymethyltransferase: X907_1668.
N-Acetyl-D-glucosamine <=> N-Acetyl-alpha-D-glucosamine 1-phosphate. N-Acetyl-D-glucosamine + ATP <=> N-Acetyl-alpha-D-glucosamine 1-phosphate + ADP (R08968, EC 2.7.1.162, 2.7.1.-). Catalysed by N-acetylmuramate 1-kinase: X907_2624.
Chitobiose <=> N-Acetyl-D-glucosamine. Chitobiose + H2O <=> 2 N-Acetyl-D-glucosamine (R00022, EC 3.2.1.52). Catalysed by beta-N-acetylhexosaminidase: X907_1258.
Uroporphyrinogen I <=> Coproporphyrinogen I. Uroporphyrinogen I <=> Coproporphyrinogen I + 4 CO2 (R04972, EC 4.1.1.37). Catalysed by uroporphyrinogen decarboxylase: X907_0070.
Heme <=> Heme O. Heme + H2O + trans,trans-Farnesyl diphosphate <=> Heme O + Diphosphate (R07411, EC 2.5.1.141). Catalysed by heme o synthase: X907_0989.
Heme O <=> Heme A. Heme O + H2O + 2 Acceptor <=> Heme A + 2 Reduced acceptor (R07412, EC 1.17.99.9). Catalysed by heme a synthase: X907_1825.
Hydroxyproline <=> L-1-Pyrroline-3-hydroxy-5-carboxylate. Hydroxyproline + NAD+ <=> L-1-Pyrroline-3-hydroxy-5-carboxylate + NADH + H+ (R03291, EC 1.5.1.2). Catalysed by pyrroline-5-carboxylate reductase: X907_0436.
Hydroxyproline <=> L-1-Pyrroline-3-hydroxy-5-carboxylate. Hydroxyproline + NADP+ <=> L-1-Pyrroline-3-hydroxy-5-carboxylate + NADPH + H+ (R03293, EC 1.5.1.2). Catalysed by pyrroline-5-carboxylate reductase: X907_0436.
alpha-D-Ribose 1-phosphate <=> D-Ribose 5-phosphate (R01057, EC 5.4.2.2). Catalysed by phosphomannomutase / phosphoglucomutase: X907_0500, X907_0541.
UMP <=> UTP. UTP + H2O <=> UMP + Diphosphate (R00662, EC 3.6.1.9). Catalysed by nucleoside triphosphate diphosphatase: X907_1504.
UMP <=> Uridine. UMP + H2O <=> Uridine + Orthophosphate (R00963, EC 3.1.3.5). Catalysed by 5'/3'-nucleotidase: X907_1439.
UMP <=> Uridine. UTP + Uridine <=> UDP + UMP (R00967). Catalysed by uridine kinase: X907_2879.
UMP <=> Uridine. GTP + Uridine <=> GDP + UMP (R00968, EC 2.7.1.48). Catalysed by uridine kinase: X907_2879.
UMP <=> Uridine. ITP + Uridine <=> IDP + UMP (R00970). Catalysed by uridine kinase: X907_2879.
UMP <=> Uridine. dGTP + Uridine <=> dGDP + UMP (R01880). Catalysed by uridine kinase: X907_2879.
UMP <=> Uridine. dTTP + Uridine <=> dTDP + UMP (R02097). Catalysed by uridine kinase: X907_2879.
UMP <=> Uridine. dCTP + Uridine <=> dCDP + UMP (R02327). Catalysed by uridine kinase: X907_2879.
UMP <=> Uridine. dUTP + Uridine <=> dUDP + UMP (R02332). Catalysed by uridine kinase: X907_2879.
Thiamin diphosphate <=> Thiamin triphosphate. Thiamin diphosphate + ADP <=> Thiamin triphosphate + AMP (R11319, EC 2.7.4.3). Catalysed by adenylate kinase: X907_0884.
Inositol 1-phosphate <=> myo-Inositol. Inositol 1-phosphate + H2O <=> myo-Inositol + Orthophosphate (R01185, EC 3.1.3.25). Catalysed by myo-inositol-1(or 4)-monophosphatase: X907_2378, X907_2648.
2-Polyprenyl-6-methoxyphenol <=> 2-Polyprenyl-6-methoxy-1,4-benzoquinone. 2-Polyprenyl-6-methoxyphenol + Oxygen <=> 2-Polyprenyl-6-methoxy-1,4-benzoquinone + H2O (R08773, EC 1.14.13.-). Catalysed by 2-octaprenyl-6-methoxyphenol hydroxylase: X907_2815.
2-Polyprenyl-6-methoxy-1,4-benzoquinone <=> 2-Polyprenyl-3-methyl-6-methoxy-1,4-benzoquinone. 2-Polyprenyl-6-methoxy-1,4-benzoquinone + S-Adenosyl-L-methionine <=> 2-Polyprenyl-3-methyl-6-methoxy-1,4-benzoquinone + S-Adenosyl-L-homocysteine (R08774). Catalysed by demethylmenaquinone methyltransferase / 2-methoxy-6-polyprenyl-1,4-benzoquinol methylase: X907_0608.
2-Polyprenyl-3-methyl-6-methoxy-1,4-benzoquinone <=> 2-Polyprenyl-3-methyl-5-hydroxy-6-methoxy-1,4-benzoquinone. 2-Polyprenyl-3-methyl-6-methoxy-1,4-benzoquinone + Reduced acceptor + Oxygen <=> 2-Polyprenyl-3-methyl-5-hydroxy-6-methoxy-1,4-benzoquinone + Acceptor + H2O (R08775, EC 1.14.13.-). Catalysed by 3-demethoxyubiquinol 3-hydroxylase: X907_0925.
Links Ubiquinol and Ubiquinone. 2 Ubiquinol + Oxygen + 4 H+ <=> 2 Ubiquinone + 2 H2O + 4 H+ (R11325, EC 7.1.1.7). Catalysed by cytochrome bd ubiquinol oxidase subunit I: X907_0478; cytochrome bd ubiquinol oxidase subunit II: X907_0479.
meso-2,6-Diaminoheptanedioate <=> UDP-N-acetylmuramoyl-L-alanyl-gamma-D-glutamyl-meso-2,6-diaminopimelate. ATP + UDP-N-acetylmuramoyl-L-alanyl-D-glutamate + meso-2,6-Diaminoheptanedioate <=> ADP + Orthophosphate + UDP-N-acetylmuramoyl-L-alanyl-gamma-D-glutamyl-meso-2,6-diaminopimelate (R02788, EC 6.3.2.13). Catalysed by UDP-N-acetylmuramoyl-L-alanyl-D-glutamate--2,6-diaminopimelate ligase: X907_0661.
UDP-N-acetylmuramoyl-L-alanyl-gamma-D-glutamyl-meso-2,6-diaminopimelate <=> UDP-N-acetylmuramoyl-L-alanyl-D-glutamyl-6-carboxy-L-lysyl-D-alanyl-D-alanine. ATP + UDP-N-acetylmuramoyl-L-alanyl-gamma-D-glutamyl-meso-2,6-diaminopimelate + D-Alanyl-D-alanine <=> ADP + Orthophosphate + UDP-N-acetylmuramoyl-L-alanyl-D-glutamyl-6-carboxy-L-lysyl-D-alanyl-D-alanine (R04617, EC 6.3.2.10). Catalysed by UDP-N-acetylmuramoyl-tripeptide--D-alanyl-D-alanine ligase: X907_0662.
UDP-N-acetylmuramoyl-L-alanyl-D-glutamyl-6-carboxy-L-lysyl-D-alanyl-D-alanine <=> Undecaprenyl-diphospho-N-acetylmuramoyl-L-alanyl-D-glutamyl-meso-2,6-diaminopimeloyl-D-alanyl-D-alanine. UDP-N-acetylmuramoyl-L-alanyl-D-glutamyl-6-carboxy-L-lysyl-D-alanyl-D-alanine + di-trans,poly-cis-Undecaprenyl phosphate <=> UMP + Undecaprenyl-diphospho-N-acetylmuramoyl-L-alanyl-D-glutamyl-meso-2,6-diaminopimeloyl-D-alanyl-D-alanine (R05630, EC 2.7.8.13). Catalysed by phospho-N-acetylmuramoyl-pentapeptide-transferase: X907_0663.
Undecaprenyl-diphospho-N-acetylmuramoyl-L-alanyl-D-glutamyl-meso-2,6-diaminopimeloyl-D-alanyl-D-alanine <=> Undecaprenyl-diphospho-N-acetylmuramoyl-(N-acetylglucosamine)-L-alanyl-D-glutamyl-meso-2,6-diaminopimeloyl-D-alanyl-D-alanine. Undecaprenyl-diphospho-N-acetylmuramoyl-L-alanyl-D-glutamyl-meso-2,6-diaminopimeloyl-D-alanyl-D-alanine + UDP-N-acetyl-alpha-D-glucosamine <=> Undecaprenyl-diphospho-N-acetylmuramoyl-(N-acetylglucosamine)-L-alanyl-D-glutamyl-meso-2,6-diaminopimeloyl-D-alanyl-D-alanine + UDP (R05032, EC 2.4.1.227). Catalysed by UDP-N-acetylglucosamine--N-acetylmuramyl-(pentapeptide) pyrophosphoryl-undecaprenol N-acetylglucosamine transferase: X907_0666.
UDP-glucose <=> D-Glucose 1-phosphate. UDP-glucose + H2O <=> UMP + D-Glucose 1-phosphate (R00287, EC 3.6.1.9). Catalysed by nucleoside triphosphate diphosphatase: X907_1504.
D-Glucuronolactone <=> D-Glucarate. D-Glucuronolactone + NAD+ + 2 H2O <=> D-Glucarate + NADH + H+ (R02957, EC 1.2.1.3). Catalysed by aldehyde dehydrogenase (NAD+): X907_1564.
O-Succinyl-L-homoserine <=> 2-Oxobutanoate. O-Succinyl-L-homoserine + H2O <=> 2-Oxobutanoate + Succinate + Ammonia (R00999, EC 2.5.1.48). Catalysed by cystathionine gamma-synthase: X907_0491, X907_0529.
O-Succinyl-L-homoserine <=> L-Homocysteine. O-Succinyl-L-homoserine + Hydrogen sulfide <=> L-Homocysteine + Succinate (R01288, EC 2.5.1.48). Catalysed by cystathionine gamma-synthase: X907_0491, X907_0529.
Indole-3-acetaldehyde <=> Indole-3-acetate. Indole-3-acetaldehyde + NAD+ + H2O <=> Indole-3-acetate + NADH + H+ (R02678, EC 1.2.1.3). Catalysed by aldehyde dehydrogenase (NAD+): X907_1564.
(Indol-3-yl)acetamide <=> Indole-3-acetate. (Indol-3-yl)acetamide + H2O <=> Indole-3-acetate + Ammonia (R03096, EC 3.5.1.4). Catalysed by amidase: X907_1516.
L-Formylkynurenine <=> Formylanthranilate. L-Formylkynurenine + H2O <=> Formylanthranilate + L-Alanine (R03936, EC 3.7.1.3). Catalysed by kynureninase: X907_2630.
Formylanthranilate <=> Anthranilate. Formylanthranilate + H2O <=> Formate + Anthranilate (R00988, EC 3.5.1.9). Catalysed by arylformamidase: X907_2631.
Anthranilate <=> L-Kynurenine. L-Kynurenine + H2O <=> Anthranilate + L-Alanine (R00987, EC 3.7.1.3). Catalysed by kynureninase: X907_2630.
3-Hydroxyanthranilate <=> Cinnavalininate. 2 3-Hydroxyanthranilate + 4 Oxygen <=> Cinnavalininate + 2 Superoxide + 2 Hydrogen peroxide + 2 H+ (R02670, EC 1.11.1.21). Catalysed by catalase-peroxidase: X907_2606.
Nicotinate D-ribonucleotide <=> Deamino-NAD+. Deamino-NAD+ + H2O <=> AMP + Nicotinate D-ribonucleotide (R03004, EC 3.6.1.22, 3.6.1.9). Catalysed by NAD+ diphosphatase: X907_0718; nucleoside triphosphate diphosphatase: X907_1504.
Nicotinate D-ribonucleotide <=> Nicotinate D-ribonucleoside. Nicotinate D-ribonucleotide + H2O <=> Nicotinate D-ribonucleoside + Orthophosphate (R03346, EC 3.1.3.5). Catalysed by 5'/3'-nucleotidase: X907_1439.
NAD+ <=> NADP+. ATP + NAD+ <=> ADP + NADP+ (R00104, EC 2.7.1.23). Catalysed by NAD+ kinase: X907_1221.
NAD+ <=> Nicotinamide. NAD+ + Histone N6-acetyl-L-lysine + H2O <=> Nicotinamide + Histone-L-lysine + O-Acetyl-ADP-ribose + H+ (R10633, EC 2.3.1.286). Catalysed by NAD-dependent protein deacetylase/lipoamidase: X907_2804.
NAD+ <=> Nicotinamide. NAD+ + Protein N6-acetyl-L-lysine + H2O <=> Nicotinamide + Protein lysine + O-Acetyl-ADP-ribose + H+ (R10634, EC 2.3.1.286). Catalysed by NAD-dependent protein deacetylase/lipoamidase: X907_2804.
NAD+ <=> NADP+. NADPH + NAD+ + H+ <=> NADP+ + NADH + H+ (R13176, EC 7.1.1.1). Catalysed by proton-translocating NAD(P)+ transhydrogenase subunit alpha: X907_0632, X907_0633; proton-translocating NAD(P)+ transhydrogenase subunit beta: X907_0631.
dGDP <=> dGMP. ATP + dGMP <=> ADP + dGDP (R02090, EC 2.7.4.8). Catalysed by guanylate kinase: X907_0817.
dCDP <=> dCMP. ATP + dCMP <=> ADP + dCDP (R01665, EC 2.7.4.25). Catalysed by CMP/dCMP kinase: X907_2341.
4-Methyl-2-oxopentanoate <=> L-Leucine. L-Leucine + H2O + NAD+ <=> 4-Methyl-2-oxopentanoate + Ammonia + NADH + H+ (R01088, EC 1.4.1.9). Catalysed by leucine dehydrogenase: X907_0677.
Links Enzyme N6-(lipoyl)lysine + 4-Methyl-2-oxopentanoate and [Dihydrolipoyllysine-residue (2-methylpropanoyl)transferase] S-(3-methylbutanoyl)dihydrolipoyllysine. 4-Methyl-2-oxopentanoate + Enzyme N6-(lipoyl)lysine <=> [Dihydrolipoyllysine-residue (2-methylpropanoyl)transferase] S-(3-methylbutanoyl)dihydrolipoyllysine + CO2 (R01702, EC 1.2.4.4). Catalysed by 2-oxoisovalerate dehydrogenase E1 component subunit alpha: X907_0931; 2-oxoisovalerate dehydrogenase E1 component subunit beta: X907_0932.
L-Alanine <=> Pyruvate. L-Alanine + NAD+ + H2O <=> Pyruvate + Ammonia + NADH + H+ (R00396, EC 1.4.1.1). Catalysed by alanine dehydrogenase: X907_1016.
L-Alanine <=> D-Alanine (R00401, EC 5.1.1.1). Catalysed by alanine racemase: X907_0798.
4-Guanidinobutanamide <=> 4-Guanidinobutanoate. 4-Guanidinobutanamide + H2O <=> 4-Guanidinobutanoate + Ammonia (R03180, EC 3.5.1.4). Catalysed by amidase: X907_1516.
D-Arginine <=> 5-Guanidino-2-oxopentanoate. D-Arginine + H2O + Oxygen <=> 5-Guanidino-2-oxopentanoate + Ammonia + Hydrogen peroxide (R02923, EC 1.4.3.3). Catalysed by D-amino-acid oxidase: X907_2755.
D-Arginine <=> 5-Guanidino-2-oxopentanoate. D-Arginine + 2-Oxo acid <=> 5-Guanidino-2-oxopentanoate + D-Amino acid (R02924, EC 2.6.1.21). Catalysed by D-alanine transaminase: X907_1501.
Indole <=> L-Tryptophan. L-Serine + Indole <=> L-Tryptophan + H2O (R00674, EC 4.2.1.20). Catalysed by tryptophan synthase alpha chain: X907_2828; tryptophan synthase beta chain: X907_2824.
Pyridoxal phosphate <=> Pyridoxamine phosphate. Pyridoxamine phosphate + H2O + Oxygen <=> Pyridoxal phosphate + Ammonia + Hydrogen peroxide (R00277, EC 1.4.3.5). Catalysed by pyridoxamine 5'-phosphate oxidase: X907_2130.
Pyridoxamine phosphate <=> Pyridoxamine. ATP + Pyridoxamine <=> ADP + Pyridoxamine phosphate (R02493, EC 2.7.1.35). Catalysed by pyridoxine kinase: X907_2843.
D-Glucono-1,5-lactone <=> beta-D-Glucose. beta-D-Glucose + NAD+ <=> D-Glucono-1,5-lactone + NADH + H+ (R01520, EC 1.1.1.47). Catalysed by glucose 1-dehydrogenase: X907_2639.
D-Glucono-1,5-lactone <=> beta-D-Glucose. beta-D-Glucose + NADP+ <=> D-Glucono-1,5-lactone + NADPH + H+ (R01521, EC 1.1.1.47). Catalysed by glucose 1-dehydrogenase: X907_2639.
2-Dehydro-3-deoxy-D-gluconate <=> (4S)-4,6-Dihydroxy-2,5-dioxohexanoate. 2-Dehydro-3-deoxy-D-gluconate + NAD+ <=> (4S)-4,6-Dihydroxy-2,5-dioxohexanoate + NADH + H+ (R01542, EC 1.1.1.127). Catalysed by 2-dehydro-3-deoxy-D-gluconate 5-dehydrogenase: X907_1589.
O-Phospho-L-serine <=> L-Cysteine. O-Phospho-L-serine + Hydrogen sulfide <=> L-Cysteine + Orthophosphate (R07274, EC 2.5.1.47). Catalysed by cysteine synthase: X907_1649, X907_1914.
Tryptamine <=> Indole-3-acetaldehyde. Tryptamine + H2O + Oxygen <=> Indole-3-acetaldehyde + Ammonia + Hydrogen peroxide (R02173, EC 1.4.3.4). Catalysed by monoamine oxidase: X907_2014.
dTTP <=> dTMP. dTTP + H2O <=> dTMP + Diphosphate (R11323, EC 3.6.1.9). Catalysed by nucleoside triphosphate diphosphatase: X907_1504.
Thymidine <=> dTMP. dTMP + H2O <=> Thymidine + Orthophosphate (R01569, EC 3.1.3.5, 3.1.3.89). Catalysed by 5'/3'-nucleotidase: X907_1439; 5'-nucleotidase: X907_1381.
3-Hydroxypimeloyl-CoA <=> 3-Oxopimeloyl-CoA. 3-Hydroxypimeloyl-CoA + NAD+ <=> 3-Oxopimeloyl-CoA + NADH + H+ (R05305, EC 1.1.1.35). Catalysed by 3-hydroxyacyl-CoA dehydrogenase / enoyl-CoA hydratase / 3-hydroxybutyryl-CoA epimerase: X907_2246.
3-Oxopimeloyl-CoA <=> Glutaryl-CoA. 3-Oxopimeloyl-CoA + CoA <=> Glutaryl-CoA + Acetyl-CoA (R05586, EC 2.3.1.16). Catalysed by acetyl-CoA acyltransferase: X907_0700, X907_1232.
Biotin <=> Biotinyl-5'-AMP. ATP + Biotin <=> Diphosphate + Biotinyl-5'-AMP (R01074, EC 6.3.4.15). Catalysed by BirA family transcriptional regulator, biotin operon repressor / biotin---[acetyl-CoA-carboxylase] ligase: X907_1786.
Biotinyl-5'-AMP <=> Holo-[carboxylase]. Biotinyl-5'-AMP + Apo-[carboxylase] <=> AMP + Holo-[carboxylase] (R05145, EC 6.3.4.15). Catalysed by BirA family transcriptional regulator, biotin operon repressor / biotin---[acetyl-CoA-carboxylase] ligase: X907_1786.
HCO3- <=> CO2. HCO3- + H+ <=> CO2 + H2O (R10092, EC 4.2.1.1). Catalysed by carbonic anhydrase: X907_2509; carbonic anhydrase: X907_1036.
Tetrahydrobiopterin <=> 4a-Hydroxytetrahydrobiopterin. L-Phenylalanine + Tetrahydrobiopterin + Oxygen <=> L-Tyrosine + 4a-Hydroxytetrahydrobiopterin (R07211, EC 1.14.16.1). Catalysed by phenylalanine-4-hydroxylase: X907_1205.
4a-Hydroxytetrahydrobiopterin <=> Dihydrobiopterin. 4a-Hydroxytetrahydrobiopterin <=> Dihydrobiopterin + H2O (R04734, EC 4.2.1.96). Catalysed by 4a-hydroxytetrahydrobiopterin dehydratase: X907_2866.
Tetrahydrobiopterin <=> 7,8-Dihydrobiopterin. Tetrahydrobiopterin + NADP+ <=> 7,8-Dihydrobiopterin + NADPH + H+ (R11765, EC 1.5.1.3). Catalysed by dihydrofolate reductase: X907_1342.
Tyramine <=> 4-Hydroxyphenylacetaldehyde. Tyramine + H2O + Oxygen <=> 4-Hydroxyphenylacetaldehyde + Ammonia + Hydrogen peroxide (R02382, EC 1.4.3.4). Catalysed by monoamine oxidase: X907_2014.
Sphinganine 1-phosphate <=> Ethanolamine phosphate. Sphinganine 1-phosphate <=> Ethanolamine phosphate + Hexadecanal (R02464, EC 4.1.2.27). Catalysed by sphinganine-1-phosphate aldolase: X907_2607.
Galactosylceramide <=> Sulfatide. Sulfatide + H2O <=> Galactosylceramide + Sulfate (R04856, EC 3.1.6.1). Catalysed by arylsulfatase: X907_2603.
Reduced FMN <=> Prenylated FMNH2. Dimethylallyl phosphate + Reduced FMN <=> Prenylated FMNH2 + Orthophosphate (R11225, EC 2.5.1.129). Catalysed by flavin prenyltransferase: X907_2636.
Sarcosine <=> Betaine. 2 S-Adenosyl-L-methionine + Sarcosine <=> 2 S-Adenosyl-L-homocysteine + Betaine (R10061, EC 2.1.1.157). Catalysed by sarcosine/dimethylglycine N-methyltransferase: X907_0698.
Dopamine <=> 3,4-Dihydroxyphenylacetaldehyde. Dopamine + H2O + Oxygen <=> 3,4-Dihydroxyphenylacetaldehyde + Ammonia + Hydrogen peroxide (R04300, EC 1.4.3.4). Catalysed by monoamine oxidase: X907_2014.

This pathway is Metabolic pathways - Glycocaulis alkaliphilus.
KEGG pathway gak01100
